# Metabolic pathways - Rufibacter sp. DG15C (part 2 of 6)
KEGG pathway rud01100
Organism: Rufibacter sp. DG15C (Prokaryotes > Bacteria > Bacteroidota > Rufibacter)
Derived from the reference map by orthology, which does not show that the pathway is active here.

[Lycopene biosynthesis, geranylgeranyl-PP => lycopene (module M00097, complete in this genome)]
4) 15,9'-dicis-Phytofluene <=> 9,15,9'-tricis-zeta-Carotene. Reaction R09654. No gene is listed for this step.
5) 9,15,9'-tricis-zeta-Carotene <=> 9,9'-dicis-zeta-Carotene. Reaction R09655. No gene is listed for this step.
6) 9,9'-dicis-zeta-Carotene <=> 7,9,9'-tricis-Neurosporene. Reaction R09656. No gene is listed for this step.
7) 7,9,9'-tricis-Neurosporene <=> 7,9,7',9'-tetracis-Lycopene. Reaction R09658. No gene is listed for this step.
8) 7,9,7',9'-tetracis-Lycopene <=> Lycopene. Reaction R07512. No gene is listed for this step.
9) From the product of step 2: 15-cis-Phytoene <=> all-trans-Phytofluene. 15-cis-Phytoene + Acceptor <=> all-trans-Phytofluene + Reduced acceptor (R09692, EC 1.3.99.28, 1.3.99.29, 1.3.99.31). Catalysed by phytoene desaturase: TH61_00085.
10) all-trans-Phytofluene <=> all-trans-zeta-Carotene. all-trans-Phytofluene + Acceptor <=> all-trans-zeta-Carotene + Reduced acceptor (R04787, EC 1.3.99.28, 1.3.99.29, 1.3.99.31). Catalysed by phytoene desaturase: TH61_00085.
11) all-trans-zeta-Carotene <=> all-trans-Neurosporene. all-trans-zeta-Carotene + Reduced acceptor + Oxygen <=> all-trans-Neurosporene + 2 H2O + Acceptor (R04798, EC 1.3.99.26, 1.3.99.28, 1.3.99.31). Catalysed by phytoene desaturase: TH61_00085.
12) all-trans-Neurosporene <=> Lycopene. all-trans-Neurosporene + Reduced acceptor + Oxygen <=> Lycopene + Acceptor + 2 H2O (R04800, EC 1.3.99.26, 1.3.99.31). Catalysed by phytoene desaturase: TH61_00085.

[Guanine ribonucleotide biosynthesis, IMP => GDP,GTP (module M00050, complete in this genome)]
1) IMP <=> Xanthosine 5'-phosphate. IMP + NAD+ + H2O <=> Xanthosine 5'-phosphate + NADH + H+ (R01130, EC 1.1.1.205). Catalysed by IMP dehydrogenase: TH61_10050.
2) Xanthosine 5'-phosphate <=> GMP. ATP + Xanthosine 5'-phosphate + Ammonia <=> AMP + Diphosphate + GMP (R01230, EC 6.3.5.2). Catalysed by GMP synthase (glutamine-hydrolysing): guaA (TH61_13570). Alternatively: ATP + Xanthosine 5'-phosphate + L-Glutamine + H2O <=> AMP + Diphosphate + GMP + L-Glutamate (R01231, EC 6.3.5.2). Catalysed by GMP synthase (glutamine-hydrolysing): guaA.
3) GMP <=> GDP. ATP + GMP <=> ADP + GDP (R00332, EC 2.7.4.8). Catalysed by guanylate kinase: TH61_09460.
4) GDP <=> GTP. ATP + GDP <=> ADP + GTP (R00330, EC 2.7.4.6). Catalysed by nucleoside-diphosphate kinase: TH61_09045.

[Pyrimidine ribonucleotide biosynthesis, UMP => UDP/UTP,CDP/CTP (module M00052, complete in this genome)]
1) UMP <=> UDP. ATP + UMP <=> ADP + UDP (R00158, EC 2.7.4.22). Catalysed by uridylate kinase: pyrH (TH61_09480).
2) UDP <=> UTP. ATP + UDP <=> ADP + UTP (R00156, EC 2.7.4.6). Catalysed by nucleoside-diphosphate kinase: TH61_09045.
3) UTP <=> CTP. ATP + UTP + Ammonia <=> ADP + Orthophosphate + CTP (R00571, EC 6.3.4.2). Catalysed by CTP synthase: TH61_13975. Alternatively: ATP + UTP + L-Glutamine + H2O <=> ADP + Orthophosphate + CTP + L-Glutamate (R00573, EC 6.3.4.2). Catalysed by CTP synthase: TH61_13975.
4) CTP <=> CDP. ATP + CDP <=> ADP + CTP (R00570, EC 2.7.4.6). Catalysed by nucleoside-diphosphate kinase: TH61_09045.

[Pentose phosphate pathway, non-oxidative phase, fructose-6P => ribose-5P (module M00007, complete in this genome)]
1) D-Fructose 6-phosphate + D-Glyceraldehyde 3-phosphate <=> D-Erythrose 4-phosphate + D-Xylulose 5-phosphate (R01067, EC 2.2.1.1). Catalysed by transketolase: TH61_17015, TH61_17025.
2) D-Erythrose 4-phosphate + D-Fructose 6-phosphate <=> Sedoheptulose 7-phosphate + D-Glyceraldehyde 3-phosphate. Sedoheptulose 7-phosphate + D-Glyceraldehyde 3-phosphate <=> D-Erythrose 4-phosphate + D-Fructose 6-phosphate (R08575, EC 2.2.1.2). Catalysed by transaldolase: TH61_13585.
3) Sedoheptulose 7-phosphate + D-Glyceraldehyde 3-phosphate <=> D-Ribose 5-phosphate + D-Xylulose 5-phosphate (R01641, EC 2.2.1.1). Catalysed by transketolase: TH61_17015, TH61_17025.
4) D-Xylulose 5-phosphate <=> D-Ribulose 5-phosphate. D-Ribulose 5-phosphate <=> D-Xylulose 5-phosphate (R01529, EC 5.1.3.1). Catalysed by ribulose-phosphate 3-epimerase: TH61_14780.
5) D-Ribulose 5-phosphate <=> D-Ribose 5-phosphate. D-Ribose 5-phosphate <=> D-Ribulose 5-phosphate (R01056, EC 5.3.1.6). Catalysed by ribose 5-phosphate isomerase B: TH61_05885.

[Adenine ribonucleotide biosynthesis, IMP => ADP,ATP (module M00049, complete in this genome)]
1) IMP <=> N6-(1,2-Dicarboxyethyl)-AMP. GTP + IMP + L-Aspartate <=> GDP + Orthophosphate + N6-(1,2-Dicarboxyethyl)-AMP (R01135, EC 6.3.4.4). Catalysed by adenylosuccinate synthase: TH61_01105.
2) N6-(1,2-Dicarboxyethyl)-AMP <=> AMP. N6-(1,2-Dicarboxyethyl)-AMP <=> Fumarate + AMP (R01083, EC 4.3.2.2). Catalysed by adenylosuccinate lyase: TH61_01075.
3) AMP <=> ADP. ATP + AMP <=> 2 ADP (R00127, EC 2.7.4.3). Catalysed by adenylate kinase: TH61_11500.
4) ADP <=> ATP. ATP + NDP <=> ADP + Nucleoside triphosphate (R00331, EC 2.7.4.6). Catalysed by nucleoside-diphosphate kinase: TH61_09045.

[CMP-KDO biosynthesis, ribulose-5P => CMP-KDO (module M00063, complete in this genome)]
1) D-Ribulose 5-phosphate <=> D-Arabinose 5-phosphate. D-Arabinose 5-phosphate <=> D-Ribulose 5-phosphate (R01530, EC 5.3.1.13). Catalysed by arabinose-5-phosphate isomerase: TH61_11225.
2) D-Arabinose 5-phosphate <=> 3-Deoxy-D-manno-octulosonate 8-phosphate. 3-Deoxy-D-manno-octulosonate 8-phosphate + Orthophosphate <=> Phosphoenolpyruvate + D-Arabinose 5-phosphate + H2O (R03254, EC 2.5.1.55). Catalysed by 2-dehydro-3-deoxyphosphooctonate aldolase (KDO 8-P synthase): TH61_13920.
3) 3-Deoxy-D-manno-octulosonate 8-phosphate <=> 3-Deoxy-D-manno-octulosonate. 3-Deoxy-D-manno-octulosonate 8-phosphate + H2O <=> 3-Deoxy-D-manno-octulosonate + Orthophosphate (R03350, EC 3.1.3.45). Catalysed by 3-deoxy-D-manno-octulosonate 8-phosphate phosphatase (KDO 8-P phosphatase): TH61_09005.
4) 3-Deoxy-D-manno-octulosonate <=> CMP-3-deoxy-D-manno-octulosonate. CTP + 3-Deoxy-D-manno-octulosonate <=> Diphosphate + CMP-3-deoxy-D-manno-octulosonate (R03351, EC 2.7.7.38). Catalysed by 3-deoxy-manno-octulosonate cytidylyltransferase (CMP-KDO synthetase): TH61_13185.

[Histidine degradation, histidine => N-formiminoglutamate => glutamate (module M00045, complete in this genome)]
1) L-Histidine <=> Urocanate. L-Histidine <=> Urocanate + Ammonia (R01168, EC 4.3.1.3). Catalysed by histidine ammonia-lyase: TH61_13755.
2) Urocanate <=> 4-Imidazolone-5-propanoate. 4-Imidazolone-5-propanoate <=> Urocanate + H2O (R02914, EC 4.2.1.49). Catalysed by urocanate hydratase: TH61_12450.
3) 4-Imidazolone-5-propanoate <=> N-Formimino-L-glutamate. 4-Imidazolone-5-propanoate + H2O <=> N-Formimino-L-glutamate (R02288, EC 3.5.2.7). Catalysed by imidazolonepropionase: TH61_12455.
4) N-Formimino-L-glutamate <=> N-Formyl-L-glutamate. Reaction R02286. No gene is listed for this step.
5) N-Formyl-L-glutamate <=> L-Glutamate. Reaction R00525. No gene is listed for this step.
* Alternative to steps 4-5: N-Formimino-L-glutamate <=> L-Glutamate. N-Formimino-L-glutamate + H2O <=> L-Glutamate + Formamide (R02285, EC 3.5.3.8). Catalysed by formiminoglutamase: TH61_04430, TH61_12460.

[Glycine cleavage system (module M00621, complete in this genome)]
1) Glycine + Lipoylprotein <=> [Protein]-S8-aminomethyldihydrolipoyllysine + CO2 (R03425, EC 1.4.4.2). Catalysed by glycine cleavage system P protein (glycine dehydrogenase): TH61_04620.
2) [Protein]-S8-aminomethyldihydrolipoyllysine + Tetrahydrofolate <=> Dihydrolipoylprotein + 5,10-Methylenetetrahydrofolate + Ammonia (R04125, EC 2.1.2.10). Catalysed by glycine cleavage system T protein (aminomethyltransferase): TH61_02385.
3) Dihydrolipoylprotein <=> Lipoylprotein. Dihydrolipoylprotein + NAD+ <=> Lipoylprotein + NADH + H+ (R03815, EC 1.8.1.4). Catalysed by dihydrolipoyl dehydrogenase: TH61_04510, TH61_05465, TH61_11930.
4) From the substrate of step 2: Glycine + Tetrahydrofolate <=> Ammonia + 5,10-Methylenetetrahydrofolate. Glycine + Tetrahydrofolate + NAD+ <=> 5,10-Methylenetetrahydrofolate + Ammonia + CO2 + NADH + H+ (R01221, EC 1.4.1.27). Catalysed by glycine cleavage system P protein (glycine dehydrogenase): TH61_04620; dihydrolipoyl dehydrogenase: TH61_04510, TH61_05465, TH61_11930; glycine cleavage system T protein (aminomethyltransferase): TH61_02385; glycine cleavage system H protein: TH61_03915.

[Galactose degradation, Leloir pathway, galactose => alpha-D-glucose-1P (module M00632, complete in this genome)]
1) D-Galactose <=> alpha-D-Galactose (R10619, EC 5.1.3.3). Catalysed by aldose 1-epimerase: TH61_08455.
2) alpha-D-Galactose <=> alpha-D-Galactose 1-phosphate. ATP + alpha-D-Galactose <=> ADP + alpha-D-Galactose 1-phosphate (R01092, EC 2.7.1.6). Catalysed by galactokinase: TH61_08430.
3) alpha-D-Galactose 1-phosphate + UDP-glucose <=> UDP-alpha-D-galactose + D-Glucose 1-phosphate. UDP-glucose + alpha-D-Galactose 1-phosphate <=> D-Glucose 1-phosphate + UDP-alpha-D-galactose (R00955, EC 2.7.7.12). Catalysed by UDPglucose--hexose-1-phosphate uridylyltransferase: TH61_08425.
4) UDP-alpha-D-galactose <=> UDP-glucose. UDP-glucose <=> UDP-alpha-D-galactose (R00291, EC 5.1.3.2). Catalysed by UDP-glucose 4-epimerase: TH61_07295.

[dTDP-L-Rha biosynthesis, Glc-1P => dTDP-L-Rha (module M00793, complete in this genome)]
1) D-Glucose 1-phosphate <=> dTDP-glucose. dTTP + D-Glucose 1-phosphate <=> Diphosphate + dTDP-glucose (R02328, EC 2.7.7.24). Catalysed by glucose-1-phosphate thymidylyltransferase: TH61_06190, TH61_07310, TH61_07630.
2) dTDP-glucose <=> dTDP-4-oxo-6-deoxy-D-glucose. dTDP-glucose <=> dTDP-4-oxo-6-deoxy-D-glucose + H2O (R06513, EC 4.2.1.46). Catalysed by dTDP-glucose 4,6-dehydratase: TH61_07300, TH61_11405.
3) dTDP-4-oxo-6-deoxy-D-glucose <=> dTDP-4-dehydro-beta-L-rhamnose (R06514, EC 5.1.3.13). Catalysed by dTDP-4-dehydrorhamnose 3,5-epimerase: TH61_08760.
4) dTDP-4-dehydro-beta-L-rhamnose <=> dTDP-L-rhamnose. dTDP-L-rhamnose + NADP+ <=> dTDP-4-dehydro-beta-L-rhamnose + NADPH + H+ (R02777, EC 1.1.1.133). Catalysed by dTDP-4-dehydrorhamnose reductase: TH61_11080.

[Lipoic acid biosynthesis, plants and bacteria, octanoyl-ACP => dihydrolipoyl-E2/H (module M00881, complete in this genome)]
1) Octanoyl-[acp] <=> [Lipoyl-carrier protein E2]-N6-octanoyl-L-lysine. Octanoyl-[acp] + Lipoyl-carrier protein E2 <=> [Lipoyl-carrier protein E2]-N6-octanoyl-L-lysine + Acyl-carrier protein (R12427, EC 2.3.1.181). Catalysed by lipoyl(octanoyl) transferase: TH61_04940.
2) [Lipoyl-carrier protein E2]-N6-octanoyl-L-lysine <=> Enzyme N6-(dihydrolipoyl)lysine. [Lipoyl-carrier protein E2]-N6-octanoyl-L-lysine + [Fe-S] cluster scaffold protein carrying a [4Fe-4S]2+ cluster + 2 S-Adenosyl-L-methionine + 2 Reduced [2Fe-2S] ferredoxin + 8 H+ <=> Enzyme N6-(dihydrolipoyl)lysine + [Fe-S] cluster scaffold protein + 2 Hydrogen sulfide + 4 Fe2+ + 2 L-Methionine + 2 5'-Deoxyadenosine + 2 Oxidized [2Fe-2S] ferredoxin (R12423, EC 2.8.1.8). Catalysed by lipoyl synthase: TH61_04645.
3) From the substrate of step 1: Octanoyl-[acp] <=> [Glycine cleavage system H]-N6-octanoyl-L-lysine. Octanoyl-[acp] + Glycine cleavage system H <=> [Glycine cleavage system H]-N6-octanoyl-L-lysine + Acyl-carrier protein (R12428, EC 2.3.1.181). Catalysed by lipoyl(octanoyl) transferase: TH61_04940.
4) [Glycine cleavage system H]-N6-octanoyl-L-lysine <=> Dihydrolipoylprotein. [Glycine cleavage system H]-N6-octanoyl-L-lysine + [Fe-S] cluster scaffold protein carrying a [4Fe-4S]2+ cluster + 2 S-Adenosyl-L-methionine + 2 Reduced [2Fe-2S] ferredoxin + 8 H+ <=> Dihydrolipoylprotein + [Fe-S] cluster scaffold protein + 2 Hydrogen sulfide + 4 Fe2+ + 2 L-Methionine + 2 5'-Deoxyadenosine + 2 Oxidized [2Fe-2S] ferredoxin (R12424, EC 2.8.1.8). Catalysed by lipoyl synthase: TH61_04645.

[Guanine ribonucleotide degradation, GMP => Urate (module M00959, complete in this genome)]
1) GMP <=> Guanosine. GMP + H2O <=> Guanosine + Orthophosphate (R01227, EC 3.1.3.5). Catalysed by 5'-nucleotidase: TH61_02045.
2) Guanosine <=> Guanine. Guanosine + Orthophosphate <=> Guanine + alpha-D-Ribose 1-phosphate (R02147, EC 2.4.2.1). Catalysed by purine-nucleoside phosphorylase: TH61_00905.
3) Guanine <=> Xanthine. Guanine + H2O <=> Xanthine + Ammonia (R01676, EC 3.5.4.3). Catalysed by guanine deaminase: TH61_13650.
4) Xanthine <=> Urate. Xanthine + NAD+ + H2O <=> Urate + NADH + H+ (R02103, EC 1.17.1.4). Catalysed by xanthine dehydrogenase YagR molybdenum-binding subunit: TH61_09295; xanthine dehydrogenase YagS FAD-binding subunit: TH61_09300; xanthine dehydrogenase YagT iron-sulfur-binding subunit: TH61_09305.

[UDP-GalNAcA biosynthesis, UDP-GlcNAc => UDP-GalNAcA (module M01036, complete in this genome)]
1) UDP-N-acetyl-alpha-D-glucosamine <=> UDP-N-acetyl-2-amino-2-deoxy-D-glucuronate. UDP-N-acetyl-alpha-D-glucosamine + 2 NAD+ + H2O <=> UDP-N-acetyl-2-amino-2-deoxy-D-glucuronate + 2 NADH + 2 H+ (R00421, EC 1.1.1.136). Catalysed by UDP-N-acetyl-D-glucosamine/UDP-N-acetyl-D-galactosamine dehydrogenase: TH61_07290.
2) UDP-N-acetyl-2-amino-2-deoxy-D-glucuronate <=> UDP-N-acetyl-D-galactosaminuronic acid (R08706, EC 5.1.3.45). Catalysed by UDP-N-acetylglucosamine/UDP-N-acetyl-alpha-D-glucosaminouronate 4-epimerase: TH61_07305.
3) From the substrate of step 1: UDP-N-acetyl-alpha-D-glucosamine <=> UDP-N-acetyl-D-galactosamine (R00418, EC 5.1.3.7). Catalysed by UDP-N-acetylglucosamine/UDP-N-acetyl-alpha-D-glucosaminouronate 4-epimerase: TH61_07305.
4) UDP-N-acetyl-D-galactosamine <=> UDP-N-acetyl-D-galactosaminuronic acid. UDP-N-acetyl-D-galactosamine + 2 NAD+ + H2O <=> UDP-N-acetyl-D-galactosaminuronic acid + 2 NADH + 2 H+ (R06894, EC 1.1.1.-). Catalysed by UDP-N-acetyl-D-glucosamine/UDP-N-acetyl-D-galactosamine dehydrogenase: TH61_07290.

[Astaxanthin biosynthesis, beta-carotene => astaxanthin (module M01044, complete in this genome)]
1) beta-Carotene <=> Echinenone. beta-Carotene + 2 Reduced acceptor + 2 Oxygen <=> Echinenone + 2 Acceptor + 3 H2O (R05345, EC 1.14.99.63). Catalysed by beta-carotene/zeaxanthin 4-ketolase: TH61_00060.
2) Echinenone <=> Canthaxanthin. Echinenone + 2 Reduced acceptor + 2 Oxygen <=> Canthaxanthin + 2 Acceptor + 3 H2O (R07563, EC 1.14.99.63). Catalysed by beta-carotene/zeaxanthin 4-ketolase: TH61_00060.
3) Canthaxanthin <=> Phoenicoxanthin. Canthaxanthin + 2 Reduced ferredoxin + H+ + Oxygen <=> Phoenicoxanthin + 2 Oxidized ferredoxin + H2O (R07568, EC 1.14.15.24). Catalysed by beta-carotene 3-hydroxylase: TH61_00100.
4) Phoenicoxanthin <=> Astaxanthin. Phoenicoxanthin + 2 Reduced ferredoxin + H+ + Oxygen <=> Astaxanthin + 2 Oxidized ferredoxin + H2O (R07572, EC 1.14.15.24). Catalysed by beta-carotene 3-hydroxylase: TH61_00100.

[Phosphatidylethanolamine (PE) biosynthesis, PA => PS => PE (module M00093, complete in this genome)]
1) Phosphatidate <=> CDP-diacylglycerol. CTP + Phosphatidate <=> Diphosphate + CDP-diacylglycerol (R01799, EC 2.7.7.41). Catalysed by phosphatidate cytidylyltransferase: TH61_07255.
2) CDP-diacylglycerol <=> Phosphatidylserine. CDP-diacylglycerol + L-Serine <=> CMP + Phosphatidylserine (R01800, EC 2.7.8.8). Catalysed by CDP-diacylglycerol---serine O-phosphatidyltransferase: TH61_03960.
3) Phosphatidylserine <=> Phosphatidylethanolamine. Phosphatidylserine <=> Phosphatidylethanolamine + CO2 (R02055, EC 4.1.1.65). Catalysed by phosphatidylserine decarboxylase: TH61_07265.

[GDP-Man biosynthesis, Fru-6P => GDP-Man (module M01000, complete in this genome)]
1) D-Fructose 6-phosphate <=> D-Mannose 6-phosphate. D-Mannose 6-phosphate <=> D-Fructose 6-phosphate (R00772, EC 5.3.1.8). Catalysed by mannose-6-phosphate isomerase: TH61_17225.
2) D-Mannose 6-phosphate <=> D-Mannose 1-phosphate (R01818, EC 5.4.2.8). Catalysed by phosphomannomutase: TH61_07780.
3) D-Mannose 1-phosphate <=> GDP-mannose. GTP + D-Mannose 1-phosphate <=> Diphosphate + GDP-mannose (R00885, EC 2.7.7.13). Catalysed by mannose-1-phosphate guanylyltransferase: TH61_11220.

[Cysteine biosynthesis, serine => cysteine (module M00021, complete in this genome)]
1) L-Serine <=> O-Acetyl-L-serine. L-Serine + Acetyl-CoA <=> O-Acetyl-L-serine + CoA (R00586, EC 2.3.1.30). Catalysed by serine O-acetyltransferase: TH61_02850.
2) O-Acetyl-L-serine + Hydrogen sulfide <=> L-Cysteine. O-Acetyl-L-serine + Hydrogen sulfide <=> L-Cysteine + Acetate (R00897, EC 2.5.1.47). Catalysed by cysteine synthase: TH61_02845.

[Cysteine biosynthesis, homocysteine + serine => cysteine (module M00338, complete in this genome)]
1) L-Serine + L-Homocysteine <=> L-Cystathionine. L-Serine + L-Homocysteine <=> L-Cystathionine + H2O (R01290, EC 4.2.1.22). Catalysed by cystathionine beta-synthase: TH61_03310.
2) L-Cystathionine <=> L-Cysteine. L-Cystathionine + H2O <=> L-Cysteine + Ammonia + 2-Oxobutanoate (R01001, EC 4.4.1.1). Catalysed by cystathionine gamma-lyase: TH61_02765.

[Proline degradation, proline => glutamate (module M00970, complete in this genome)]
1) L-Proline <=> (S)-1-Pyrroline-5-carboxylate. L-Proline + Quinone <=> (S)-1-Pyrroline-5-carboxylate + Hydroquinone (R01253, EC 1.5.5.2). Catalysed by proline dehydrogenase: TH61_01710.
2) (S)-1-Pyrroline-5-carboxylate <=> L-Glutamate 5-semialdehyde. L-Glutamate 5-semialdehyde <=> (S)-1-Pyrroline-5-carboxylate + H2O (R03314). Non-enzymatic.
3) L-Glutamate 5-semialdehyde <=> L-Glutamate. L-Glutamate 5-semialdehyde + NADP+ + H2O <=> L-Glutamate + NADPH + H+ (R13148, EC 1.2.1.88). Catalysed by 1-pyrroline-5-carboxylate dehydrogenase: TH61_03700.

[UDP-GlcA/GalA biosynthesis, UDP-Glc => UDP-GlcA => UDP-GalA (module M00999, complete in this genome)]
1) UDP-glucose <=> UDP-glucuronate. UDP-glucose + H2O + 2 NAD+ <=> UDP-glucuronate + 2 NADH + 2 H+ (R00286, EC 1.1.1.22). Catalysed by UDPglucose 6-dehydrogenase: TH61_11400.
2) UDP-glucuronate <=> UDP-D-galacturonate (R01385, EC 5.1.3.6). Catalysed by UDP-glucuronate 4-epimerase: TH61_10160.

[beta-Oxidation (module M00087, partly present)]
1) Palmitoyl-CoA <=> trans-Hexadec-2-enoyl-CoA. Reaction R01279. No gene is listed for this step.
2) trans-Hexadec-2-enoyl-CoA <=> (S)-3-Hydroxyhexadecanoyl-CoA. (S)-3-Hydroxyhexadecanoyl-CoA <=> trans-Hexadec-2-enoyl-CoA + H2O (R04738, EC 4.2.1.17). Catalysed by enoyl-CoA hydratase: TH61_02240.
3) (S)-3-Hydroxyhexadecanoyl-CoA <=> 3-Oxopalmitoyl-CoA. (S)-3-Hydroxyhexadecanoyl-CoA + NAD+ <=> 3-Oxopalmitoyl-CoA + NADH + H+ (R04737, EC 1.1.1.35). Catalysed by 3-hydroxyacyl-CoA dehydrogenase: TH61_04415.
4) 3-Oxopalmitoyl-CoA <=> Tetradecanoyl-CoA + Acetyl-CoA. Tetradecanoyl-CoA + Acetyl-CoA <=> CoA + 3-Oxopalmitoyl-CoA (R03991, EC 2.3.1.16). Catalysed by acetyl-CoA acyltransferase: TH61_04410.
5) Tetradecanoyl-CoA <=> trans-Tetradec-2-enoyl-CoA. Reaction R03990. No gene is listed for this step.
6) trans-Tetradec-2-enoyl-CoA <=> (S)-3-Hydroxytetradecanoyl-CoA. (S)-3-Hydroxytetradecanoyl-CoA <=> trans-Tetradec-2-enoyl-CoA + H2O (R04740, EC 4.2.1.17). Catalysed by enoyl-CoA hydratase: TH61_02240.
7) (S)-3-Hydroxytetradecanoyl-CoA <=> 3-Oxotetradecanoyl-CoA. (S)-3-Hydroxytetradecanoyl-CoA + NAD+ <=> 3-Oxotetradecanoyl-CoA + NADH (R04739, EC 1.1.1.35). Catalysed by 3-hydroxyacyl-CoA dehydrogenase: TH61_04415.
8) 3-Oxotetradecanoyl-CoA <=> Lauroyl-CoA + Acetyl-CoA. Lauroyl-CoA + Acetyl-CoA <=> CoA + 3-Oxotetradecanoyl-CoA (R03858, EC 2.3.1.16). Catalysed by acetyl-CoA acyltransferase: TH61_04410.
9) Lauroyl-CoA <=> 2-trans-Dodecenoyl-CoA. Reaction R03857. No gene is listed for this step.
10) 2-trans-Dodecenoyl-CoA <=> (S)-3-Hydroxydodecanoyl-CoA. (S)-3-Hydroxydodecanoyl-CoA <=> 2-trans-Dodecenoyl-CoA + H2O (R04170, EC 4.2.1.17). Catalysed by enoyl-CoA hydratase: TH61_02240.
11) (S)-3-Hydroxydodecanoyl-CoA <=> 3-Oxododecanoyl-CoA. (S)-3-Hydroxydodecanoyl-CoA + NAD+ <=> 3-Oxododecanoyl-CoA + NADH + H+ (R04741, EC 1.1.1.35). Catalysed by 3-hydroxyacyl-CoA dehydrogenase: TH61_04415.
12) 3-Oxododecanoyl-CoA <=> Decanoyl-CoA + Acetyl-CoA. Decanoyl-CoA + Acetyl-CoA <=> CoA + 3-Oxododecanoyl-CoA (R04742, EC 2.3.1.16). Catalysed by acetyl-CoA acyltransferase: TH61_04410.
13) Decanoyl-CoA <=> trans-Dec-2-enoyl-CoA. Reaction R04754. No gene is listed for this step.
14) trans-Dec-2-enoyl-CoA <=> (S)-Hydroxydecanoyl-CoA. (S)-Hydroxydecanoyl-CoA <=> trans-Dec-2-enoyl-CoA + H2O (R04744, EC 4.2.1.17). Catalysed by enoyl-CoA hydratase: TH61_02240.
15) (S)-Hydroxydecanoyl-CoA <=> 3-Oxodecanoyl-CoA. (S)-Hydroxydecanoyl-CoA + NAD+ <=> 3-Oxodecanoyl-CoA + NADH + H+ (R04743, EC 1.1.1.35). Catalysed by 3-hydroxyacyl-CoA dehydrogenase: TH61_04415.
16) 3-Oxodecanoyl-CoA <=> Octanoyl-CoA + Acetyl-CoA. Octanoyl-CoA + Acetyl-CoA <=> CoA + 3-Oxodecanoyl-CoA (R03778, EC 2.3.1.16). Catalysed by acetyl-CoA acyltransferase: TH61_04410.
17) Octanoyl-CoA <=> trans-Oct-2-enoyl-CoA. Reaction R03777. No gene is listed for this step.
18) trans-Oct-2-enoyl-CoA <=> (S)-3-Hydroxyoctanoyl-CoA. (S)-3-Hydroxyoctanoyl-CoA <=> trans-Oct-2-enoyl-CoA + H2O (R04746, EC 4.2.1.17). Catalysed by enoyl-CoA hydratase: TH61_02240.
19) (S)-3-Hydroxyoctanoyl-CoA <=> 3-Oxooctanoyl-CoA. (S)-3-Hydroxyoctanoyl-CoA + NAD+ <=> 3-Oxooctanoyl-CoA + NADH + H+ (R04745, EC 1.1.1.35). Catalysed by 3-hydroxyacyl-CoA dehydrogenase: TH61_04415.
20) 3-Oxooctanoyl-CoA <=> Hexanoyl-CoA + Acetyl-CoA. Hexanoyl-CoA + Acetyl-CoA <=> CoA + 3-Oxooctanoyl-CoA (R04747, EC 2.3.1.16). Catalysed by acetyl-CoA acyltransferase: TH61_04410.
21) Hexanoyl-CoA <=> trans-Hex-2-enoyl-CoA. Reaction R04751. No gene is listed for this step.
22) trans-Hex-2-enoyl-CoA <=> (S)-Hydroxyhexanoyl-CoA. (S)-Hydroxyhexanoyl-CoA <=> trans-Hex-2-enoyl-CoA + H2O (R04749, EC 4.2.1.17). Catalysed by enoyl-CoA hydratase: TH61_02240.
23) (S)-Hydroxyhexanoyl-CoA <=> 3-Oxohexanoyl-CoA. (S)-Hydroxyhexanoyl-CoA + NAD+ <=> 3-Oxohexanoyl-CoA + NADH + H+ (R04748, EC 1.1.1.35). Catalysed by 3-hydroxyacyl-CoA dehydrogenase: TH61_04415.
24) 3-Oxohexanoyl-CoA <=> Butanoyl-CoA + Acetyl-CoA. Acetyl-CoA + Butanoyl-CoA <=> CoA + 3-Oxohexanoyl-CoA (R01177, EC 2.3.1.16, 2.3.1.9). Catalysed by acetyl-CoA C-acetyltransferase: TH61_16655; acetyl-CoA acyltransferase: TH61_04410.
25) Butanoyl-CoA <=> Crotonoyl-CoA. Reaction R01175. No gene is listed for this step.
26) Crotonoyl-CoA <=> (S)-3-Hydroxybutanoyl-CoA. (S)-3-Hydroxybutanoyl-CoA <=> Crotonoyl-CoA + H2O (R03026, EC 4.2.1.150, 4.2.1.17). Catalysed by enoyl-CoA hydratase: TH61_02240; short-chain-enoyl-CoA hydratase: TH61_07615.
27) (S)-3-Hydroxybutanoyl-CoA <=> Acetoacetyl-CoA. (S)-3-Hydroxybutanoyl-CoA + NAD+ <=> Acetoacetyl-CoA + NADH + H+ (R01975, EC 1.1.1.35). Catalysed by 3-hydroxyacyl-CoA dehydrogenase: TH61_04415.
28) Acetoacetyl-CoA <=> Acetyl-CoA. 2 Acetyl-CoA <=> CoA + Acetoacetyl-CoA (R00238, EC 2.3.1.16, 2.3.1.9). Catalysed by acetyl-CoA C-acetyltransferase: TH61_16655; acetyl-CoA acyltransferase: TH61_04410.

[Lysine biosynthesis, succinyl-DAP pathway, aspartate => lysine (module M00016, partly present)]
1) L-Aspartate <=> 4-Phospho-L-aspartate. ATP + L-Aspartate <=> ADP + 4-Phospho-L-aspartate (R00480, EC 2.7.2.4). Catalysed by aspartate kinase: TH61_02235, TH61_16690.
2) 4-Phospho-L-aspartate <=> L-Aspartate 4-semialdehyde. L-Aspartate 4-semialdehyde + Orthophosphate + NADP+ <=> 4-Phospho-L-aspartate + NADPH + H+ (R02291, EC 1.2.1.11). Catalysed by aspartate-semialdehyde dehydrogenase: TH61_09135.
3) L-Aspartate 4-semialdehyde <=> (2S,4S)-4-Hydroxy-2,3,4,5-tetrahydrodipicolinate. L-Aspartate 4-semialdehyde + Pyruvate <=> (2S,4S)-4-Hydroxy-2,3,4,5-tetrahydrodipicolinate + H2O (R10147, EC 4.3.3.7). Catalysed by 4-hydroxy-tetrahydrodipicolinate synthase: TH61_15750.
4) (2S,4S)-4-Hydroxy-2,3,4,5-tetrahydrodipicolinate <=> 2,3,4,5-Tetrahydrodipicolinate. 2,3,4,5-Tetrahydrodipicolinate + NAD+ + H2O <=> (2S,4S)-4-Hydroxy-2,3,4,5-tetrahydrodipicolinate + NADH + H+ (R04198, EC 1.17.1.8). Catalysed by 4-hydroxy-tetrahydrodipicolinate reductase: TH61_13945. Alternatively: 2,3,4,5-Tetrahydrodipicolinate + NADP+ + H2O <=> (2S,4S)-4-Hydroxy-2,3,4,5-tetrahydrodipicolinate + NADPH + H+ (R04199, EC 1.17.1.8). Catalysed by 4-hydroxy-tetrahydrodipicolinate reductase: TH61_13945.
5) 2,3,4,5-Tetrahydrodipicolinate <=> N-Succinyl-2-L-amino-6-oxoheptanedioate. Succinyl-CoA + 2,3,4,5-Tetrahydrodipicolinate + H2O <=> CoA + N-Succinyl-2-L-amino-6-oxoheptanedioate (R04365, EC 2.3.1.117). Catalysed by 2,3,4,5-tetrahydropyridine-2,6-dicarboxylate N-succinyltransferase: TH61_14480.
6) N-Succinyl-2-L-amino-6-oxoheptanedioate <=> N-Succinyl-LL-2,6-diaminoheptanedioate. N-Succinyl-LL-2,6-diaminoheptanedioate + 2-Oxoglutarate <=> N-Succinyl-2-L-amino-6-oxoheptanedioate + L-Glutamate (R04475, EC 2.6.1.17). Catalysed by acetylornithine/N-succinyldiaminopimelate aminotransferase: TH61_10755.
7) N-Succinyl-LL-2,6-diaminoheptanedioate <=> LL-2,6-Diaminoheptanedioate. Reaction R02734. No gene is listed for this step.
8) LL-2,6-Diaminoheptanedioate <=> meso-2,6-Diaminoheptanedioate (R02735, EC 5.1.1.7). Catalysed by diaminopimelate epimerase: TH61_09805.
9) meso-2,6-Diaminoheptanedioate <=> L-Lysine. meso-2,6-Diaminoheptanedioate <=> L-Lysine + CO2 (R00451, EC 4.1.1.20). Catalysed by diaminopimelate decarboxylase: TH61_16695.

[Riboflavin biosynthesis, plants and bacteria, GTP => riboflavin/FMN/FAD (module M00125, partly present)]
1) GTP <=> 2,5-Diamino-6-(5-phospho-D-ribosylamino)pyrimidin-4(3H)-one. GTP + 4 H2O <=> Formate + 2,5-Diamino-6-(5-phospho-D-ribosylamino)pyrimidin-4(3H)-one + 2 Orthophosphate (R00425, EC 3.5.4.25). Catalysed by 3,4-dihydroxy 2-butanone 4-phosphate synthase / GTP cyclohydrolase II: TH61_10590.
2) 2,5-Diamino-6-(5-phospho-D-ribosylamino)pyrimidin-4(3H)-one <=> 5-Amino-6-(5'-phosphoribosylamino)uracil. 2,5-Diamino-6-(5-phospho-D-ribosylamino)pyrimidin-4(3H)-one + H2O <=> 5-Amino-6-(5'-phosphoribosylamino)uracil + Ammonia (R03459, EC 3.5.4.26). Catalysed by diaminohydroxyphosphoribosylaminopyrimidine deaminase / 5-amino-6-(5-phosphoribosylamino)uracil reductase: TH61_07275.
3) 5-Amino-6-(5'-phosphoribosylamino)uracil <=> 5-Amino-6-(5'-phospho-D-ribitylamino)uracil. 5-Amino-6-(5'-phospho-D-ribitylamino)uracil + NADP+ <=> 5-Amino-6-(5'-phosphoribosylamino)uracil + NADPH + H+ (R03458, EC 1.1.1.193). Catalysed by diaminohydroxyphosphoribosylaminopyrimidine deaminase / 5-amino-6-(5-phosphoribosylamino)uracil reductase: TH61_07275.
4) 5-Amino-6-(5'-phospho-D-ribitylamino)uracil <=> 5-Amino-6-(1-D-ribitylamino)uracil. Reaction R07280. No gene is listed for this step.
5) New starting compound: D-Ribulose 5-phosphate <=> L-3,4-Dihydroxybutan-2-one 4-phosphate. D-Ribulose 5-phosphate <=> L-3,4-Dihydroxybutan-2-one 4-phosphate + Formate (R07281, EC 4.1.99.12). Catalysed by 3,4-dihydroxy 2-butanone 4-phosphate synthase / GTP cyclohydrolase II: TH61_10590.
6) 5-Amino-6-(1-D-ribitylamino)uracil + L-3,4-Dihydroxybutan-2-one 4-phosphate <=> 6,7-Dimethyl-8-(D-ribityl)lumazine. 5-Amino-6-(1-D-ribitylamino)uracil + L-3,4-Dihydroxybutan-2-one 4-phosphate <=> 6,7-Dimethyl-8-(D-ribityl)lumazine + 2 H2O + Orthophosphate (R04457, EC 2.5.1.78). Catalysed by 6,7-dimethyl-8-ribityllumazine synthase: TH61_06575.
7) 6,7-Dimethyl-8-(D-ribityl)lumazine <=> Riboflavin. 2 6,7-Dimethyl-8-(D-ribityl)lumazine <=> Riboflavin + 5-Amino-6-(1-D-ribitylamino)uracil (R00066, EC 2.5.1.9). Catalysed by riboflavin synthase: TH61_15045.
8) Riboflavin <=> FMN. ATP + Riboflavin <=> ADP + FMN (R00549, EC 2.7.1.26). Catalysed by riboflavin kinase / FMN adenylyltransferase: TH61_13795.
9) FMN <=> FAD. ATP + FMN <=> Diphosphate + FAD (R00161, EC 2.7.7.2). Catalysed by riboflavin kinase / FMN adenylyltransferase: TH61_13795.

[KDO2-lipid A biosynthesis, Raetz pathway, LpxL-LpxM type (module M00060, partly present)]
1) UDP-N-acetyl-alpha-D-glucosamine <=> UDP-3-O-(3-hydroxytetradecanoyl)-N-acetylglucosamine. (3R)-3-Hydroxytetradecanoyl-[acyl-carrier protein] + UDP-N-acetyl-alpha-D-glucosamine <=> Acyl-carrier protein + UDP-3-O-(3-hydroxytetradecanoyl)-N-acetylglucosamine (R04567, EC 2.3.1.129). Catalysed by UDP-N-acetylglucosamine acyltransferase: TH61_10485.
2) UDP-3-O-(3-hydroxytetradecanoyl)-N-acetylglucosamine <=> UDP-3-O-(3-hydroxytetradecanoyl)-D-glucosamine. UDP-3-O-(3-hydroxytetradecanoyl)-N-acetylglucosamine + H2O <=> UDP-3-O-(3-hydroxytetradecanoyl)-D-glucosamine + Acetate (R04587, EC 3.5.1.108). Catalysed by UDP-3-O-[3-hydroxymyristoyl] N-acetylglucosamine deacetylase / 3-hydroxyacyl-[acyl-carrier-protein] dehydratase: TH61_10490.
3) UDP-3-O-(3-hydroxytetradecanoyl)-D-glucosamine <=> UDP-2,3-bis(3-hydroxytetradecanoyl)glucosamine. UDP-3-O-(3-hydroxytetradecanoyl)-D-glucosamine + (3R)-3-Hydroxytetradecanoyl-[acyl-carrier protein] <=> UDP-2,3-bis(3-hydroxytetradecanoyl)glucosamine + Acyl-carrier protein (R04550, EC 2.3.1.191). Catalysed by UDP-3-O-[3-hydroxymyristoyl] glucosamine N-acyltransferase: TH61_10495.
4) UDP-2,3-bis(3-hydroxytetradecanoyl)glucosamine <=> Lipid X. UDP-2,3-bis(3-hydroxytetradecanoyl)glucosamine + H2O <=> UMP + Lipid X (R04549, EC 3.6.1.54). Catalysed by UDP-2,3-diacylglucosamine hydrolase: TH61_11180.
5) UDP-2,3-bis(3-hydroxytetradecanoyl)glucosamine + Lipid X <=> Lipid A disaccharide. UDP-2,3-bis(3-hydroxytetradecanoyl)glucosamine + Lipid X <=> UDP + Lipid A disaccharide (R04606, EC 2.4.1.182). Catalysed by lipid-A-disaccharide synthase: TH61_01145.
6) Lipid A disaccharide <=> 2,3,2'3'-Tetrakis(3-hydroxytetradecanoyl)-D-glucosaminyl-1,6-beta-D-glucosamine 1,4'-bisphosphate. Reaction R04657. No gene is listed for this step.
7) 2,3,2'3'-Tetrakis(3-hydroxytetradecanoyl)-D-glucosaminyl-1,6-beta-D-glucosamine 1,4'-bisphosphate <=> 3-Deoxy-D-manno-octulosonyl-lipid IV(A). 2,3,2'3'-Tetrakis(3-hydroxytetradecanoyl)-D-glucosaminyl-1,6-beta-D-glucosamine 1,4'-bisphosphate + CMP-3-deoxy-D-manno-octulosonate <=> 3-Deoxy-D-manno-octulosonyl-lipid IV(A) + CMP (R04658, EC 2.4.99.12). Catalysed by 3-deoxy-D-manno-octulosonic-acid transferase: TH61_02250.
8) 3-Deoxy-D-manno-octulosonyl-lipid IV(A) <=> KDO2-lipid IVA. 3-Deoxy-D-manno-octulosonyl-lipid IV(A) + CMP-3-deoxy-D-manno-octulosonate <=> KDO2-lipid IVA + CMP (R05074, EC 2.4.99.13). Catalysed by 3-deoxy-D-manno-octulosonic-acid transferase: TH61_02250.
9) KDO2-lipid IVA <=> Lauroyl-KDO2-lipid IV(A). Dodecanoyl-[acyl-carrier protein] + KDO2-lipid IVA <=> Lauroyl-KDO2-lipid IV(A) + Acyl-carrier protein (R05146, EC 2.3.1.241). Catalysed by Kdo2-lipid IVA lauroyltransferase/acyltransferase: TH61_01650.
10) Lauroyl-KDO2-lipid IV(A) <=> KDO2-lipid A. Reaction R05075. No gene is listed for this step.

[Pentose phosphate pathway (Pentose phosphate cycle) (module M00004, partly present)]
1) beta-D-Glucose 6-phosphate <=> D-Glucono-1,5-lactone 6-phosphate. Reaction R02736 or R10907. No gene is listed for this step.
2) D-Glucono-1,5-lactone 6-phosphate <=> 6-Phospho-D-gluconate. D-Glucono-1,5-lactone 6-phosphate + H2O <=> 6-Phospho-D-gluconate (R02035, EC 3.1.1.31). Catalysed by 6-phosphogluconolactonase: TH61_02980.
3) 6-Phospho-D-gluconate <=> D-Ribulose 5-phosphate. Reaction R01528 or R10221. No gene is listed for this step.
4) D-Ribulose 5-phosphate <=> D-Xylulose 5-phosphate. Reaction R01529 (TH61_14780), as in step 4 of module M00007.
5) From the product of step 3: D-Ribulose 5-phosphate <=> D-Ribose 5-phosphate. Reaction R01056 (TH61_05885), as in step 5 of module M00007.
6) D-Ribose 5-phosphate + D-Xylulose 5-phosphate <=> Sedoheptulose 7-phosphate + D-Glyceraldehyde 3-phosphate. Reaction R01641 (TH61_17015, TH61_17025), as in step 3 of module M00007.
7) Sedoheptulose 7-phosphate + D-Glyceraldehyde 3-phosphate <=> D-Erythrose 4-phosphate + D-Fructose 6-phosphate. Reaction R08575 (TH61_13585), as in step 2 of module M00007.
8) D-Erythrose 4-phosphate + D-Xylulose 5-phosphate <=> D-Fructose 6-phosphate + D-Glyceraldehyde 3-phosphate. Reaction R01067 (TH61_17015, TH61_17025), as in step 1 of module M00007.
9) D-Fructose 6-phosphate <=> alpha-D-Glucose 6-phosphate. Reaction R13199 (pgi), as in step 2 of module M00001.
10) alpha-D-Glucose 6-phosphate <=> beta-D-Glucose 6-phosphate (R02739, EC 5.3.1.9). Catalysed by glucose-6-phosphate isomerase: pgi.

[Menaquinone biosynthesis, chorismate (+ polyprenyl-PP) => menaquinol (module M00116, partly present)]
1) Chorismate <=> Isochorismate (R01717, EC 5.4.4.2). Catalysed by isochorismate synthase: TH61_13395.
